Transport in Fructilactobacillus florum DSM 22689 = JCM 16035
Subsystem of Lactobacillus florum DSM 22689 = JCM 16035 (Tjmoutinho/Lactobacillus), a genome-scale metabolic model of Fructilactobacillus florum DSM 22689 = JCM 16035. It holds 83 reactions and 52 genes.
The model file names no subsystems; reactions are grouped by the subsystem or pathway that their identifiers have in BiGG, VMH, KEGG or MetaCyc, so a group may be only a fragment of its pathway.

reaction | equation | compartment | EC | gene rule | PMID
L-methionine R-oxide transport via ABC system | H2O [cytosol] + ATP [cytosol] + L-methionine R-oxide [extracellular] → ADP [cytosol] + Phosphate [cytosol] + H+ [cytosol] + L-methionine R-oxide [cytosol] | several | - | (1423745_._3_._peg_._1024 or 1423745_._3_._peg_._1576 or 1423745_._3_._peg_._1609 or 1423745_._3_._peg_._1610) and 1423745_._3_._peg_._1573 | -
Lead (Pb+2) ABC transporter | H2O [cytosol] + ATP [cytosol] + Pb [cytosol] → ADP [cytosol] + Phosphate [cytosol] + H+ [cytosol] + Pb [extracellular] | several | - | 1423745_._3_._peg_._790 or 1423745_._3_._peg_._791 or 1423745_._3_._peg_._792 or 1423745_._3_._peg_._793 | -
glycine transport in/out via proton symport | Glycine [extracellular] + H+ [extracellular] ⇌ Glycine [cytosol] + H+ [cytosol] | several | 2.A.3.1.- | 1423745_._3_._peg_._1848 or 1423745_._3_._peg_._1849 or 1423745_._3_._peg_._774 or 1423745_._3_._peg_._775 | -
oligopeptide-transporting ATPase | H2O [cytosol] + ATP [cytosol] + L-alanylglycine [extracellular] → ADP [cytosol] + Phosphate [cytosol] + H+ [cytosol] + L-alanylglycine [cytosol] | several | 3.6.3.23, 3.A.1.5.- | (1423745_._3_._peg_._1447 or 1423745_._3_._peg_._1448 or 1423745_._3_._peg_._1460) or (1423745_._3_._peg_._1450 or 1423745_._3_._peg_._1462) or (1423745_._3_._peg_._1449 or 1423745_._3_._peg_._1457) or (1423745_._3_._peg_._1456 or 1423745_._3_._peg_._1463) | -
Dipeptide transport via ABC system (ala-thr) | H2O [cytosol] + ATP [cytosol] + ala-L-Thr-L [extracellular] → ADP [cytosol] + Phosphate [cytosol] + H+ [cytosol] + ala-L-Thr-L [cytosol] | several | 3.A.1.5.- | (1423745_._3_._peg_._1447 or 1423745_._3_._peg_._1448 or 1423745_._3_._peg_._1460) or (1423745_._3_._peg_._1450 or 1423745_._3_._peg_._1462) or (1423745_._3_._peg_._1449 or 1423745_._3_._peg_._1457) or (1423745_._3_._peg_._1456 or 1423745_._3_._peg_._1463) | -
Dipeptide transport via ABC system (ala-glu) | H2O [cytosol] + ATP [cytosol] + ala-L-glu-L [extracellular] → ADP [cytosol] + Phosphate [cytosol] + H+ [cytosol] + ala-L-glu-L [cytosol] | several | 3.A.1.5.- | (1423745_._3_._peg_._1447 or 1423745_._3_._peg_._1448 or 1423745_._3_._peg_._1460) or (1423745_._3_._peg_._1450 or 1423745_._3_._peg_._1462) or (1423745_._3_._peg_._1449 or 1423745_._3_._peg_._1457) or (1423745_._3_._peg_._1456 or 1423745_._3_._peg_._1463) | -
Cadmium-translocating P-type ATPase | H2O [cytosol] + ATP [cytosol] + Cd2+ [cytosol] → ADP [cytosol] + Phosphate [cytosol] + H+ [cytosol] + Cd2+ [extracellular] | several | 3.6.3.3, 3.6.3.46, 3.A.3.-.- | 1423745_._3_._peg_._790 or 1423745_._3_._peg_._791 or 1423745_._3_._peg_._792 or 1423745_._3_._peg_._793 | -
H2Ot5 | H2O [cytosol] → H2O [extracellular] | several | - | - | -
oligopeptide-transporting ATPase | H2O [cytosol] + ATP [cytosol] + Cys-Gly [extracellular] → ADP [cytosol] + Phosphate [cytosol] + H+ [cytosol] + Cys-Gly [cytosol] | several | 3.6.3.23, 3.A.1.5.- | (1423745_._3_._peg_._1447 or 1423745_._3_._peg_._1448 or 1423745_._3_._peg_._1460) or (1423745_._3_._peg_._1450 or 1423745_._3_._peg_._1462) or (1423745_._3_._peg_._1449 or 1423745_._3_._peg_._1457) or (1423745_._3_._peg_._1456 or 1423745_._3_._peg_._1463) | -
D-gluconate transport via proton symport, reversible | H+ [extracellular] + GLCN [extracellular] ⇌ H+ [cytosol] + GLCN [cytosol] | several | - | 1423745_._3_._peg_._1941 | -
Ammonia transport via diffusion | NH3 [extracellular] ⇌ NH3 [cytosol] | several | - | 1423745_._3_._peg_._1476 or 1423745_._3_._peg_._1477 | -
oligopeptide-transporting ATPase | H2O [cytosol] + ATP [cytosol] + Gly-Met [extracellular] → ADP [cytosol] + Phosphate [cytosol] + H+ [cytosol] + Gly-Met [cytosol] | several | 3.6.3.23, 3.A.1.5.- | (1423745_._3_._peg_._1447 or 1423745_._3_._peg_._1448 or 1423745_._3_._peg_._1460) or (1423745_._3_._peg_._1450 or 1423745_._3_._peg_._1462) or (1423745_._3_._peg_._1449 or 1423745_._3_._peg_._1457) or (1423745_._3_._peg_._1456 or 1423745_._3_._peg_._1463) | -
phosphate-transporting ATPase | H2O [cytosol] + ATP [cytosol] + Phosphate [extracellular] ⇌ ADP [cytosol] + 2 Phosphate [cytosol] + H+ [cytosol] | several | 3.6.3.27, 3.A.1.7.-, 7.3.2.1 | (1423745_._3_._peg_._1700 or 1423745_._3_._peg_._1701) and 1423745_._3_._peg_._1702 and 1423745_._3_._peg_._1703 and 1423745_._3_._peg_._1705 | -
nonpolar-amino-acid-transporting ATPase | H2O [cytosol] + ATP [cytosol] + L-Methionine [extracellular] → ADP [cytosol] + Phosphate [cytosol] + L-Methionine [cytosol] + H+ [cytosol] | several | 3.6.3.22 | (1423745_._3_._peg_._1024 or 1423745_._3_._peg_._1576 or 1423745_._3_._peg_._1609 or 1423745_._3_._peg_._1610) and 1423745_._3_._peg_._1573 | -
zinc transport via ABC system | H2O [cytosol] + ATP [cytosol] + Zn2+ [extracellular] → ADP [cytosol] + Phosphate [cytosol] + Zn2+ [cytosol] + H+ [cytosol] | several | 3.A.1.15.-, 7.2.2.s | 1423745_._3_._peg_._1778 | -
oligopeptide-transporting ATPase | H2O [cytosol] + ATP [cytosol] + ala-L-asp-L [extracellular] → ADP [cytosol] + Phosphate [cytosol] + H+ [cytosol] + ala-L-asp-L [cytosol] | several | 3.6.3.23, 3.A.1.5.- | (1423745_._3_._peg_._1447 or 1423745_._3_._peg_._1448 or 1423745_._3_._peg_._1460) or (1423745_._3_._peg_._1450 or 1423745_._3_._peg_._1462) or (1423745_._3_._peg_._1449 or 1423745_._3_._peg_._1457) or (1423745_._3_._peg_._1456 or 1423745_._3_._peg_._1463) | -
Gly-Phe ABC transporters | H2O [cytosol] + ATP [cytosol] + Gly-Phe [extracellular] → ADP [cytosol] + Phosphate [cytosol] + H+ [cytosol] + Gly-Phe [cytosol] | several | 3.A.1.5.- | (1423745_._3_._peg_._1447 or 1423745_._3_._peg_._1448 or 1423745_._3_._peg_._1460) or (1423745_._3_._peg_._1450 or 1423745_._3_._peg_._1462) or (1423745_._3_._peg_._1449 or 1423745_._3_._peg_._1457) or (1423745_._3_._peg_._1456 or 1423745_._3_._peg_._1463) | -
D-serine transport via proton symport | H+ [extracellular] + D-Serine [extracellular] ⇌ H+ [cytosol] + D-Serine [cytosol] | several | 2.A.3.1.- | 1423745_._3_._peg_._1848 or 1423745_._3_._peg_._1849 or 1423745_._3_._peg_._774 or 1423745_._3_._peg_._775 | -
SERt2 | L-Serine [extracellular] + H+ [extracellular] ⇌ L-Serine [cytosol] + H+ [cytosol] | several | 2.A.42.-.- | 1423745_._3_._peg_._1848 or 1423745_._3_._peg_._1849 or 1423745_._3_._peg_._774 or 1423745_._3_._peg_._775 | -
D-methionine transport via ABC system | H2O [cytosol] + ATP [cytosol] + D-Methionine [extracellular] → ADP [cytosol] + Phosphate [cytosol] + H+ [cytosol] + D-Methionine [cytosol] | several | 7.4.2.j | (1423745_._3_._peg_._1024 or 1423745_._3_._peg_._1576 or 1423745_._3_._peg_._1609 or 1423745_._3_._peg_._1610) and 1423745_._3_._peg_._1573 | -
Butyro-betaine ABC transport | H2O [cytosol] + ATP [cytosol] + Butyro-betaine [extracellular] → ADP [cytosol] + Phosphate [cytosol] + H+ [cytosol] + Butyro-betaine [cytosol] | several | - | (1423745_._3_._peg_._707 or 1423745_._3_._peg_._709) and 1423745_._3_._peg_._710 | -
Gly-Cys ABC transporters | H2O [cytosol] + ATP [cytosol] + Gly-Cys [extracellular] → ADP [cytosol] + Phosphate [cytosol] + H+ [cytosol] + Gly-Cys [cytosol] | several | 3.A.1.5.- | (1423745_._3_._peg_._1447 or 1423745_._3_._peg_._1448 or 1423745_._3_._peg_._1460) or (1423745_._3_._peg_._1450 or 1423745_._3_._peg_._1462) or (1423745_._3_._peg_._1449 or 1423745_._3_._peg_._1457) or (1423745_._3_._peg_._1456 or 1423745_._3_._peg_._1463) | -
oligopeptide-transporting ATPase | H2O [cytosol] + ATP [cytosol] + Gly-Gln [extracellular] → ADP [cytosol] + Phosphate [cytosol] + H+ [cytosol] + Gly-Gln [cytosol] | several | 3.6.3.23, 3.A.1.5.- | (1423745_._3_._peg_._1447 or 1423745_._3_._peg_._1448 or 1423745_._3_._peg_._1460) or (1423745_._3_._peg_._1450 or 1423745_._3_._peg_._1462) or (1423745_._3_._peg_._1449 or 1423745_._3_._peg_._1457) or (1423745_._3_._peg_._1456 or 1423745_._3_._peg_._1463) | -
allantoin transport in via proton symport | H+ [extracellular] + Allantoin [extracellular] ⇌ H+ [cytosol] + Allantoin [cytosol] | several | - | 1423745_._3_._peg_._1251 | -
D-alanine transport via proton symport | H+ [extracellular] + D-Alanine [extracellular] ⇌ H+ [cytosol] + D-Alanine [cytosol] | several | 2.A.3.1.- | (1423745_._3_._peg_._1848 or 1423745_._3_._peg_._1849 or 1423745_._3_._peg_._774 or 1423745_._3_._peg_._775) or (1423745_._3_._peg_._1848 or 1423745_._3_._peg_._1849 or 1423745_._3_._peg_._774 or 1423745_._3_._peg_._775) | -
cytosine transport in via proton symport | H+ [extracellular] + Cytosine [extracellular] ⇌ H+ [cytosol] + Cytosine [cytosol] | several | - | 1423745_._3_._peg_._1251 | -
Mg2+-importing ATPase | H2O [cytosol] + ATP [cytosol] + Mg [extracellular] → ADP [cytosol] + Phosphate [cytosol] + H+ [cytosol] + Mg [cytosol] | several | 3.6.3.2, 7.2.2.m | - | -
Thiamine transporter | H+ [extracellular] + Thiamin [extracellular] ⇌ H+ [cytosol] + Thiamin [cytosol] | several | - | 1423745_._3_._peg_._1251 | -
L-lactate reversible transport via proton symport | H+ [extracellular] + L-Lactate [extracellular] ⇌ H+ [cytosol] + L-Lactate [cytosol] | several | - | 1423745_._3_._peg_._1230 or 1423745_._3_._peg_._1231 | -
L-lysine reversible transport via proton symport | L-Lysine [extracellular] + H+ [extracellular] ⇌ L-Lysine [cytosol] + H+ [cytosol] | several | - | 1423745_._3_._peg_._821 | -
Glycine betaine transport via ABC system | H2O [cytosol] + ATP [cytosol] + BET [extracellular] → ADP [cytosol] + Phosphate [cytosol] + H+ [cytosol] + BET [cytosol] | several | 3.A.1.12.- | (1423745_._3_._peg_._707 or 1423745_._3_._peg_._709) and 1423745_._3_._peg_._710 | -
Gly-Try ABC transporters | H2O [cytosol] + ATP [cytosol] + Gly-Tyr [extracellular] → ADP [cytosol] + Phosphate [cytosol] + H+ [cytosol] + Gly-Tyr [cytosol] | several | 3.A.1.5.- | (1423745_._3_._peg_._1447 or 1423745_._3_._peg_._1448 or 1423745_._3_._peg_._1460) or (1423745_._3_._peg_._1450 or 1423745_._3_._peg_._1462) or (1423745_._3_._peg_._1449 or 1423745_._3_._peg_._1457) or (1423745_._3_._peg_._1456 or 1423745_._3_._peg_._1463) | -
ATP phosphohydrolase (ferric-ion-transporting) | H2O [cytosol] + ATP [cytosol] + fe3 [extracellular] → ADP [cytosol] + Phosphate [cytosol] + H+ [cytosol] + fe3 [cytosol] | several | 3.6.3.30, 7.2.2.e | - | -
Proton sodium antiport | H+ [cytosol] + Na+ [extracellular] ⇌ H+ [extracellular] + Na+ [cytosol] | several | - | (1423745_._3_._peg_._1105 or 1423745_._3_._peg_._1106) or (1423745_._3_._peg_._1105 or 1423745_._3_._peg_._1106) | -
manganese transport in via proton symport | Mn2+ [extracellular] + H+ [extracellular] → Mn2+ [cytosol] + H+ [cytosol] | several | 2.A.55.-.- | 1423745_._3_._peg_._1540 or 1423745_._3_._peg_._1541 | -
arsenobetaine transport in via ABC system | H2O [cytosol] + ATP [cytosol] + ARSENOBETAINE [extracellular] → ADP [cytosol] + Phosphate [cytosol] + H+ [cytosol] + ARSENOBETAINE [cytosol] | several | - | (1423745_._3_._peg_._707 or 1423745_._3_._peg_._709) and 1423745_._3_._peg_._710 | -
L-methionine S-oxide transport via ABC system | H2O [cytosol] + ATP [cytosol] + L-Methionine S-oxide [extracellular] → ADP [cytosol] + Phosphate [cytosol] + H+ [cytosol] + L-Methionine S-oxide [cytosol] | several | - | (1423745_._3_._peg_._1024 or 1423745_._3_._peg_._1576 or 1423745_._3_._peg_._1609 or 1423745_._3_._peg_._1610) and 1423745_._3_._peg_._1573 | -
Mercury (Hg+2) ABC transporter | H2O [cytosol] + ATP [cytosol] + Hg2+ [cytosol] → ADP [cytosol] + Phosphate [cytosol] + H+ [cytosol] + Hg2+ [extracellular] | several | - | 1423745_._3_._peg_._790 or 1423745_._3_._peg_._791 or 1423745_._3_._peg_._792 or 1423745_._3_._peg_._793 | -
oligopeptide-transporting ATPase | H2O [cytosol] + ATP [cytosol] + Ala-Leu [extracellular] → ADP [cytosol] + Phosphate [cytosol] + H+ [cytosol] + Ala-Leu [cytosol] | several | 3.6.3.23, 3.A.1.5.- | (1423745_._3_._peg_._1447 or 1423745_._3_._peg_._1448 or 1423745_._3_._peg_._1460) or (1423745_._3_._peg_._1450 or 1423745_._3_._peg_._1462) or (1423745_._3_._peg_._1449 or 1423745_._3_._peg_._1457) or (1423745_._3_._peg_._1456 or 1423745_._3_._peg_._1463) | -
oligopeptide-transporting ATPase | H2O [cytosol] + ATP [cytosol] + gly-asp-L [extracellular] → ADP [cytosol] + Phosphate [cytosol] + H+ [cytosol] + gly-asp-L [cytosol] | several | 3.6.3.23 | (1423745_._3_._peg_._1447 or 1423745_._3_._peg_._1448 or 1423745_._3_._peg_._1460) or (1423745_._3_._peg_._1450 or 1423745_._3_._peg_._1462) or (1423745_._3_._peg_._1449 or 1423745_._3_._peg_._1457) or (1423745_._3_._peg_._1456 or 1423745_._3_._peg_._1463) | -
monosaccharide-transporting ATPase | H2O [cytosol] + ATP [cytosol] + D-Ribose [extracellular] → ADP [cytosol] + Phosphate [cytosol] + H+ [cytosol] + D-Ribose [cytosol] | several | 3.6.3.17 | 1423745_._3_._peg_._1419 or 1423745_._3_._peg_._1421 | -
Hypoxanthine ion-coupled transport | H+ [extracellular] + HYXN [extracellular] ⇌ H+ [cytosol] + HYXN [cytosol] | several | - | 1423745_._3_._peg_._1233 | -
Crotono-betaine ABC transport | H2O [cytosol] + ATP [cytosol] + crotonobetaine [extracellular] → ADP [cytosol] + Phosphate [cytosol] + H+ [cytosol] + crotonobetaine [cytosol] | several | - | (1423745_._3_._peg_._707 or 1423745_._3_._peg_._709) and 1423745_._3_._peg_._710 | -
Dipeptide transport via ABC system (gly-pro-L) | H2O [cytosol] + ATP [cytosol] + gly-pro-L [extracellular] → ADP [cytosol] + Phosphate [cytosol] + H+ [cytosol] + gly-pro-L [cytosol] | several | 3.A.1.5.- | (1423745_._3_._peg_._1447 or 1423745_._3_._peg_._1448 or 1423745_._3_._peg_._1460) or (1423745_._3_._peg_._1450 or 1423745_._3_._peg_._1462) or (1423745_._3_._peg_._1449 or 1423745_._3_._peg_._1457) or (1423745_._3_._peg_._1456 or 1423745_._3_._peg_._1463) | -
Gly-Leu ABC transporters | H2O [cytosol] + ATP [cytosol] + Gly-Leu [extracellular] → ADP [cytosol] + Phosphate [cytosol] + H+ [cytosol] + Gly-Leu [cytosol] | several | 3.A.1.5.- | (1423745_._3_._peg_._1447 or 1423745_._3_._peg_._1448 or 1423745_._3_._peg_._1460) or (1423745_._3_._peg_._1450 or 1423745_._3_._peg_._1462) or (1423745_._3_._peg_._1449 or 1423745_._3_._peg_._1457) or (1423745_._3_._peg_._1456 or 1423745_._3_._peg_._1463) | -
Biotin ABC transporter | H2O [cytosol] + ATP [cytosol] + BIOT [extracellular] → ADP [cytosol] + Phosphate [cytosol] + H+ [cytosol] + BIOT [cytosol] | several | - | 1423745_._3_._peg_._1269 | -
O2 transport via diffusion | O2 [extracellular] ⇌ O2 [cytosol] | several | - | - | -
Dipeptide transport via ABC system (gly-glu) | H2O [cytosol] + ATP [cytosol] + gly-glu-L [extracellular] → ADP [cytosol] + Phosphate [cytosol] + H+ [cytosol] + gly-glu-L [cytosol] | several | - | (1423745_._3_._peg_._1447 or 1423745_._3_._peg_._1448 or 1423745_._3_._peg_._1460) or (1423745_._3_._peg_._1450 or 1423745_._3_._peg_._1462) or (1423745_._3_._peg_._1449 or 1423745_._3_._peg_._1457) or (1423745_._3_._peg_._1456 or 1423745_._3_._peg_._1463) | -
oligopeptide-transporting ATPase | H2O [cytosol] + ATP [cytosol] + Ala-Gln [extracellular] → ADP [cytosol] + Phosphate [cytosol] + H+ [cytosol] + Ala-Gln [cytosol] | several | 3.6.3.23, 3.A.1.5.- | (1423745_._3_._peg_._1447 or 1423745_._3_._peg_._1448 or 1423745_._3_._peg_._1460) or (1423745_._3_._peg_._1450 or 1423745_._3_._peg_._1462) or (1423745_._3_._peg_._1449 or 1423745_._3_._peg_._1457) or (1423745_._3_._peg_._1456 or 1423745_._3_._peg_._1463) | -
Uracil permease | H+ [extracellular] + Uracil [extracellular] ⇌ H+ [cytosol] + Uracil [cytosol] | several | 2.A.40.-.- | 1423745_._3_._peg_._1251 or (1423745_._3_._peg_._1632 or 1423745_._3_._peg_._1633) | -
Dipeptide transport via ABC system (met-ala) | H2O [cytosol] + ATP [cytosol] + met-L-ala-L [extracellular] → ADP [cytosol] + Phosphate [cytosol] + H+ [cytosol] + met-L-ala-L [cytosol] | several | 3.A.1.5.- | (1423745_._3_._peg_._1447 or 1423745_._3_._peg_._1448 or 1423745_._3_._peg_._1460) or (1423745_._3_._peg_._1450 or 1423745_._3_._peg_._1462) or (1423745_._3_._peg_._1449 or 1423745_._3_._peg_._1457) or (1423745_._3_._peg_._1456 or 1423745_._3_._peg_._1463) | -
Dipeptide transport via ABC system (gly-asn) | H2O [cytosol] + ATP [cytosol] + gly-asn-L [extracellular] → ADP [cytosol] + Phosphate [cytosol] + H+ [cytosol] + gly-asn-L [cytosol] | several | 3.A.1.5.- | (1423745_._3_._peg_._1447 or 1423745_._3_._peg_._1448 or 1423745_._3_._peg_._1460) or (1423745_._3_._peg_._1450 or 1423745_._3_._peg_._1462) or (1423745_._3_._peg_._1449 or 1423745_._3_._peg_._1457) or (1423745_._3_._peg_._1456 or 1423745_._3_._peg_._1463) | -
Potassium uptake | K+ [extracellular] ⇌ K+ [cytosol] | several | 1.A.1.-.- | 1423745_._3_._peg_._671 or 1423745_._3_._peg_._672 | -
oligopeptide-transporting ATPase | H2O [cytosol] + ATP [cytosol] + Ala-His [extracellular] → ADP [cytosol] + Phosphate [cytosol] + H+ [cytosol] + Ala-His [cytosol] | several | 3.6.3.23, 3.A.1.5.- | (1423745_._3_._peg_._1447 or 1423745_._3_._peg_._1448 or 1423745_._3_._peg_._1460) or (1423745_._3_._peg_._1450 or 1423745_._3_._peg_._1462) or (1423745_._3_._peg_._1449 or 1423745_._3_._peg_._1457) or (1423745_._3_._peg_._1456 or 1423745_._3_._peg_._1463) | -
thiamine transport via ABC system | H2O [cytosol] + ATP [cytosol] + Thiamin [extracellular] → ADP [cytosol] + Phosphate [cytosol] + H+ [cytosol] + Thiamin [cytosol] | several | 7.6.2.p | 1423745_._3_._peg_._1267 | -
CO2 transporter via diffusion | CO2 [extracellular] ⇌ CO2 [cytosol] | several | - | - | -
CoA transporter | CoA [extracellular] → CoA [cytosol] | several | - | - | -
sulfate transport in via proton symport | Sulfate [extracellular] + H+ [extracellular] → Sulfate [cytosol] + H+ [cytosol] | several | 2.A.53.-.- | - | -
Dinucleoside transport (dATP) | dATP [extracellular] → dATP [cytosol] | several | - | - | -
L-tryptophan transport in via proton symport | L-Tryptophan [extracellular] + H+ [extracellular] → L-Tryptophan [cytosol] + H+ [cytosol] | several | 2.A.3.1.- | - | -
riboflavin transport in via proton symport | H+ [extracellular] + Riboflavin [extracellular] → H+ [cytosol] + Riboflavin [cytosol] | several | - | - | -
chlorideion transport out via diffusion | Cl- [extracellular] → Cl- [cytosol] | several | - | - | -
NADH dehydrogenase (demethylmenaquinone-8 & 2.8 protons) | NAD [cytosol] + 2.8 H+ [extracellular] + 2-Demethylmenaquinol 8 [cytosol] → NADH [cytosol] + 3.8 H+ [cytosol] + 2-Demethylmenaquinone 8 [cytosol] | several | 1.6.5.3 | - | -
Nucleoside transport (GTP) | GTP [extracellular] → GTP [cytosol] | several | - | - | -
Transport of D-glucosamine 6-phosphate, extracellular | D-Glucosamine phosphate [extracellular] → D-Glucosamine phosphate [cytosol] | several | - | - | -
Branched chain amino acid:H+ symporter (Isoleucine) | H+ [extracellular] + L-Isoleucine [extracellular] → H+ [cytosol] + L-Isoleucine [cytosol] | several | - | - | -
4-Hydroxybenzoate transport via proton symport | H+ [extracellular] + 4-Hydroxybenzoate [extracellular] → H+ [cytosol] + 4-Hydroxybenzoate [cytosol] | several | - | - | -
folate transport via proton simport | H+ [extracellular] + Folate [extracellular] → H+ [cytosol] + Folate [cytosol] | several | - | - | -
Cobinamide transport via ABC system | H2O [cytosol] + ATP [cytosol] + Cobinamide [extracellular] → ADP [cytosol] + Phosphate [cytosol] + H+ [cytosol] + Cobinamide [cytosol] | several | 7.6.2.g | - | -
Heme transport via ABC system | H2O [cytosol] + ATP [cytosol] + Heme [extracellular] → ADP [cytosol] + Phosphate [cytosol] + Heme [cytosol] + H+ [cytosol] | several | - | - | -
cobalt transport in/out via permease (no H+) | Co2+ [extracellular] → Co2+ [cytosol] | several | - | - | -
Dinucleoside transport (dGTP) | dGTP [extracellular] → dGTP [cytosol] | several | - | - | -
deoxyadenosine transport | 5'-Deoxyadenosine [extracellular] → 5'-Deoxyadenosine [cytosol] | several | - | - | -
spermidine transport via ABC system | H2O [cytosol] + ATP [cytosol] + Spermidine [extracellular] → ADP [cytosol] + Phosphate [cytosol] + H+ [cytosol] + Spermidine [cytosol] | several | 3.6.3.31 | - | -
dTTP reversible uniport | TTP [extracellular] → TTP [cytosol] | several | - | - | -
Menaquinone transport | Menaquinone 7 [extracellular] → Menaquinone 7 [cytosol] | several | - | - | -
calcium transport in/out via proton antiporter | Ca2+ [extracellular] + H+ [cytosol] → Ca2+ [cytosol] + H+ [extracellular] | several | 2.A.19.-.- | - | -
L-valine transport in via proton symport | H+ [extracellular] + L-Valine [extracellular] → H+ [cytosol] + L-Valine [cytosol] | several | - | - | -
NADP transporter | NADP [extracellular] → NADP [cytosol] | several | - | - | -
Copper transport via ABC system | H2O [cytosol] + ATP [cytosol] + Cu2+ [extracellular] → ADP [cytosol] + Phosphate [cytosol] + Cu2+ [cytosol] + H+ [cytosol] | several | - | 1423745_._3_._peg_._790 or 1423745_._3_._peg_._791 or 1423745_._3_._peg_._792 or 1423745_._3_._peg_._793 | -
Copper-transporting ATPase | H2O [cytosol] + ATP [cytosol] + Cu2+ [cytosol] → ADP [cytosol] + Phosphate [cytosol] + Cu2+ [extracellular] + H+ [cytosol] | several | 3.6.3.-, 3.6.3.4, 3.A.3.-.- | 1423745_._3_._peg_._790 or 1423745_._3_._peg_._791 or 1423745_._3_._peg_._792 or 1423745_._3_._peg_._793 | -
arginine/ornithine antiporter | L-Arginine [extracellular] + Ornithine [cytosol] ⇌ L-Arginine [cytosol] + Ornithine [extracellular] | several | - | 1423745_._3_._peg_._764 | -
ornithine transport via diffusion (extracellular to periplasm) | Ornithine [extracellular] → Ornithine [cytosol] | several | - | - | -

Genes: 1423745_._3_._peg_._1024, 1423745_._3_._peg_._1576, 1423745_._3_._peg_._1609, 1423745_._3_._peg_._1610, 1423745_._3_._peg_._1573, 1423745_._3_._peg_._790, 1423745_._3_._peg_._791, 1423745_._3_._peg_._792, 1423745_._3_._peg_._793, 1423745_._3_._peg_._1848, 1423745_._3_._peg_._1849, 1423745_._3_._peg_._774, 1423745_._3_._peg_._775, 1423745_._3_._peg_._1447, 1423745_._3_._peg_._1448, 1423745_._3_._peg_._1460, 1423745_._3_._peg_._1450, 1423745_._3_._peg_._1462, 1423745_._3_._peg_._1449, 1423745_._3_._peg_._1457, 1423745_._3_._peg_._1456, 1423745_._3_._peg_._1463, 1423745_._3_._peg_._1941, 1423745_._3_._peg_._1476, 1423745_._3_._peg_._1477, 1423745_._3_._peg_._764, 1423745_._3_._peg_._1700, 1423745_._3_._peg_._1701, 1423745_._3_._peg_._1702, 1423745_._3_._peg_._1703, 1423745_._3_._peg_._1705, 1423745_._3_._peg_._1778, 1423745_._3_._peg_._707, 1423745_._3_._peg_._709, 1423745_._3_._peg_._710, 1423745_._3_._peg_._1251, 1423745_._3_._peg_._1230, 1423745_._3_._peg_._1231, 1423745_._3_._peg_._821, 1423745_._3_._peg_._1105, 1423745_._3_._peg_._1106, 1423745_._3_._peg_._1540, 1423745_._3_._peg_._1541, 1423745_._3_._peg_._1419, 1423745_._3_._peg_._1421, 1423745_._3_._peg_._1233, 1423745_._3_._peg_._1269, 1423745_._3_._peg_._1632, 1423745_._3_._peg_._1633, 1423745_._3_._peg_._671, 1423745_._3_._peg_._672, 1423745_._3_._peg_._1267